AGORA 1.03 Mesorhizobium loti MAFF303099: Benzoate degradation
Organism: Mesorhizobium loti MAFF303099
5 reactions and 8 genes.

1. 4-oxalocrotonate tautomerase (2HMCOXT)
   2-Hydroxymuconate ⇌ 4-Oxalocrotonate  (cytosol)
   Genes: g.571.peg.2195

2. protocatechuate 3,4-dioxygenase (34DCCBR)
   Protocatechuate + O2 ⇌ 3-Carboxy-cis,cis-muconate + 2 H+  (cytosol)
   Genes: g.571.peg.5874 or g.571.peg.5773

3. 2-Carboxy-2,5-dihydro-5-oxofuran-2-acetate lyase (decyclizing) (PCAB)
   2-Carboxy-2,5-dihydro-5-oxofuran-2-acetate ⇌ 3-Carboxy-cis,cis-muconate + H+  (cytosol)
   Genes: g.571.peg.5734

4. 4-carboxymuconolactone decarboxylase (CMLDC), EC 4.1.1.44
   2-Carboxy-2,5-dihydro-5-oxofuran-2-acetate + H+ → 5-Oxo-4,5-dihydrofuran-2-acetate + CO2  (cytosol)
   Genes: g.571.peg.5147

5. 3-oxoadipate enol-lactone hydrolase (OXOAEL), EC 3.1.1.24
   5-Oxo-4,5-dihydrofuran-2-acetate + H2O → 3-Oxoadipate + H+  (cytosol)
   Genes: g.571.peg.1499 or g.571.peg.289 or g.571.peg.5196